One subsystem of SRR9275158.asm1 (Gibbons-Lab/2021_microbiome_course_data), a genome-scale metabolic model of an organism or community that the file does not name: 4 reactions and 1 gene.
The model file names no subsystems; reactions are grouped by the subsystem or pathway that their identifiers have in BiGG, VMH, KEGG or MetaCyc, so a group may be only a fragment of its pathway.

1. Hydroxymethylglutaryl CoA reductase, EC 1.1.1.34
   CoA + R Mevalonate + 2 NADP+ <=> 2 H+ + Hydroxymethylglutaryl CoA + 2 NADPH  (cytosol)

2. Mevalonate kinase  atp, EC 2.7.1.36
   ATP + R Mevalonate => R 5 Phosphomevalonate + ADP + H+  (cytosol)
   Genes: k141_176_97

3. Phosphomevalonate kinase, EC 2.7.4.2
   R 5 Phosphomevalonate + ATP => R 5 Diphosphomevalonate + ADP  (cytosol)

4. Diphosphomevalonate decarboxylase, EC 4.1.1.33
   R 5 Diphosphomevalonate + ATP => ADP + CO2 + Isopentenyl diphosphate + Phosphate  (cytosol)

Subsystem: Sterol Biosynthesis